Zeatin biosynthesis in Mycoplasma gallisepticum (strain R(low / passage 15 / clone 2))
Subsystem of Path2Models BMID000000141030, a genome-scale metabolic model of Mycoplasma gallisepticum (strain R(low / passage 15 / clone 2)). It holds 1 reaction and 1 gene.
The model assigns no subsystems; reactions are grouped by the KEGG pathway of their KEGG reaction, so a group may be only a fragment of its pathway. Arrows are two-way because the pipeline did not curate directions.

1. delta2-isopentenyl-diphosphate:tRNA isopentenyltransferase (MNXR59223_i), EC 2.5.1.75, 2.5.1.8
   Dimethylallyl diphosphate + polynucleotide <-> diphosphate(3-) + tRNA containing 6-isopentenyladenosine  (intracellular)
   Genes: MGA_0914